Path2Models BMID000000142827: Propanoate metabolism
Organism: Helicobacter pylori (strain SouthAfrica7)
6 reactions and 12 genes.
The model assigns no subsystems; reactions are grouped by the KEGG pathway of their KEGG reaction, so a group may be only a fragment of its pathway. Arrows are two-way because the pipeline did not curate directions.

reaction | equation | compartment | EC | gene rule | PMID
MNXR341_i: Acetyl-CoA:acetyl-CoA C-acetyltransferase | CoA + acetoacetyl-CoA(4-) ⇌ 2 acetyl-CoA(4-) | intracellular | 2.3.1.16, 2.3.1.9 | HPSA_03270 | -
MNXR358_i: Acetyl-CoA:carbon-dioxide ligase (ADP-forming) | H(+) + malonyl-CoA(5-) + ADP + phosphate ⇌ acetyl-CoA(4-) + ATP + bicarbonate | intracellular | 6.4.1.2 | HPSA_02575 or HPSA_04770 or HPSA_05250 or HPSA_05255 | -
MNXR3548_i: (2S,3R)-3-Hydroxybutane-1,2,3-tricarboxylate hydro-lyase | (2S,3R)-3-hydroxybutane-1,2,3-tricarboxylate ⇌ (Z)-but-2-ene-1,2,3-tricarboxylate + H2O | intracellular | 4.2.1.99 | HPSA_03745 | -
MNXR4375_i: ATP:propanoate phosphotransferase | ATP + propionate ⇌ propanoyl phosphate + ADP | intracellular | 2.7.2.1, 2.7.2.15 | HPSA_04385 | -
MNXR4501_i: propanoyl-CoA:phosphate propanoyltransferase | CoA + propanoyl phosphate ⇌ propionyl-CoA(4-) + phosphate | intracellular | 2.3.1.8, 2.3.1.n10 | HPSA_04390 | -
MNXR6978_i: 2-oxobutanoate:ferredoxin 2-oxidoreductase (CoA-propanoylating) | 2 H(+) + CO(2) + 2 reduced ferredoxin + propionyl-CoA(4-) ⇌ CoA + 2-oxobutanoate + 2 oxidized ferredoxin | intracellular | 1.2.7.1, 1.2.7.2 | HPSA_05390 or HPSA_05395 or HPSA_05400 or HPSA_05405 | -

Genes: HPSA_03270, HPSA_02575, HPSA_04770, HPSA_05250, HPSA_05255, HPSA_04390, HPSA_03745, HPSA_04385, HPSA_05390, HPSA_05395, HPSA_05400, HPSA_05405